One subsystem of 1196186.3 (emmamglass/PATHGENN), a genome-scale metabolic model of Listeria monocytogenes serotype 1/2a str. 08-7669: 15 reactions and 20 genes.
The model file names no subsystems; reactions are grouped by the subsystem or pathway that their identifiers have in BiGG, VMH, KEGG or MetaCyc, so a group may be only a fragment of its pathway.
Identifiers like lmn:LM5578_0278 are KEGG genes, often of other species, which seem to stand in for this genome's matching genes.

reaction | equation | compartment | EC | gene rule | PMID
2-C-methyl-D-erythritol 2,4-cyclodiphosphate synthase | CMP + 2-C-methyl-D-erythritol2-4-cyclodiphosphate → 2-phospho-4--cytidine5-diphospho-2-C-methyl-D-erythritol | cytosol | 4.6.1.12 | lmn:LM5578_0278 | -
Cdp-Me Kinase | 4--cytidine5-diphospho-2-C-methyl-D-erythritol + ATP ⇌ ADP + H+ + 2-phospho-4--cytidine5-diphospho-2-C-methyl-D-erythritol | cytosol | 2.7.1.148 | lmo:lmo0190 | -
(E)-4-hydroxy-3-methylbut-2-en-1-yl-diphosphate:oxidized ferredoxin | 2 Reducedferredoxin + 2 H+ + 2-C-methyl-D-erythritol2-4-cyclodiphosphate ⇌ 2 Oxidizedferredoxin + H2O + 1-Hydroxy-2-methyl-2-butenyl 4-diphosphate | cytosol | 1.17.7.1 | azz:DEW08_08080 or lmo:lmo1441 | -
(E)-4-hydroxy-3-methylbut-2-en-1-yl diphosphate reductase | 1-Hydroxy-2-methyl-2-butenyl 4-diphosphate + NADH + H+ → DMAPP + H2O + NAD | cytosol | 1.17.1.2 | sth:STH1670 or lmn:LM5578_1593 or piv:NCTC13079_00754 | -
(2E,6E)-farnesyl diphosphate synthetase | Isopentenyldiphosphate + DMAPP → PPi + H+ + Geranyldiphosphate | cytosol | 2.5.1.1 | lmo:lmo1363 | -
(2E,6E)-farnesyl diphosphate synthase | Geranyldiphosphate + Isopentenyldiphosphate → PPi + H+ + Farnesyldiphosphate | cytosol | 2.5.1.10 | lmo:lmo1363 | -
Heppp Synthase | 4 Isopentenyldiphosphate + Farnesyldiphosphate → 4 PPi + 4 H+ + all-trans-Heptaprenyl diphosphate | cytosol | 2.5.1.30 | lmo:lmo2640 or lmo:lmo2641 or sth:STH903 or lmo:lmo1932 or lmn:LM5578_2131 | -
Trans,Trans-Farnesyl-Diphosphate:Isopentenyl-Diphosphate Farnesyltranstransferase | Isopentenyldiphosphate + Farnesyldiphosphate → Geranylgeranyl diphosphate + PPi + H+ | cytosol | 2.5.1.29 | lmo:lmo1363 | -
Isopentenylpyrophosphate Isomerase | Isopentenyldiphosphate ⇌ DMAPP | cytosol | 5.3.3.2 | ment:CS528_02650 or lmn:LM5578_1524 | -
(E)-4-hydroxy-3-methylbut-2-en-1-yl diphosphate reductase | NADPH + H+ + 1-Hydroxy-2-methyl-2-butenyl 4-diphosphate → H2O + NADP + Isopentenyldiphosphate | cytosol | 1.17.1.2 | sth:STH1670 or lmn:LM5578_1593 or piv:NCTC13079_00754 | -
Di-Trans,Poly-Cis-Decaprenyl-Diphosphate:Isopentenyl-Diphosphate | trans,trans,cis-Geranylgeranyl diphosphate + 7 Isopentenyldiphosphate → 7 PPi + 7 H+ + Bactoprenyl diphosphate | cytosol | 2.5.1.31 | lmo:lmo1315 | -
Hydroxymethylglutaryl-Coa Reductase | Mevalonic acid + 2 NAD + CoA ⇌ 2 NADH + 2 H+ + HMG-CoA | cytosol | 1.1.1.88 | lmo:lmo0825 | -
Atp:(R)-5-Phosphomevalonate Phosphotransferase | 5-phosphomevalonate + ATP + H+ ⇌ ADP + 5-diphosphomevalonate | cytosol | 2.7.4.2 | lmoe:BN418_0012 | -
Atp:(R)-5-Diphosphomevalonate Carboxy-Lyase (Adding Atp; Isopentenyl-Diphosphate-Forming) | 5-diphosphomevalonate + ATP → Isopentenyldiphosphate + ADP + Phosphate + CO2 | cytosol | 4.1.1.33 | lmo:lmo0011 | -
1-Deoxy-D-xylulose-5-phosphate isomeroreductase | 2-C-methyl-D-erythritol4-phosphate + NADP ⇌ NADPH + H+ + 1-deoxy-D-xylulose5-phosphate | cytosol | 1.1.1.267 | lmo:lmo1317 | -

Subsystem: Terpenoid backbone biosynthesis